A KEGG organism pathway
Organism: Dyadobacter chenwenxiniae (Prokaryotes > Bacteria > Bacteroidota > Dyadobacter)
Genes are placed on KEGG's reference pathway by orthology. The organism may not use every step.

[Reaction sequence 1]
(1) Pyruvate => (S)-2-Acetolactate. (S)-2-Acetolactate + CO2 <=> 2 Pyruvate (R00226, EC 2.2.1.6). Catalysed by acetolactate synthase I/II/III large subunit: ilvB (MUK70_24150); acetolactate synthase I/III small subunit: ilvN (MUK70_24155).
(2) (S)-2-Acetolactate <=> 3-Hydroxy-3-methyl-2-oxobutanoic acid (R05071, EC 1.1.1.86). Catalysed by ketol-acid reductoisomerase: ilvC (MUK70_24160).
(3) 3-Hydroxy-3-methyl-2-oxobutanoic acid => (R)-2,3-Dihydroxy-3-methylbutanoate. (R)-2,3-Dihydroxy-3-methylbutanoate + NADP+ <=> 3-Hydroxy-3-methyl-2-oxobutanoic acid + NADPH + H+ (R04440, EC 1.1.1.86). Catalysed by ketol-acid reductoisomerase: ilvC.
Alternative to steps 2-3: (S)-2-Acetolactate => (R)-2,3-Dihydroxy-3-methylbutanoate. (R)-2,3-Dihydroxy-3-methylbutanoate + NADP+ <=> (S)-2-Acetolactate + NADPH + H+ (R04439, EC 1.1.1.86). Catalysed by ketol-acid reductoisomerase: ilvC.
(4) (R)-2,3-Dihydroxy-3-methylbutanoate => 3-Methyl-2-oxobutanoic acid. (R)-2,3-Dihydroxy-3-methylbutanoate <=> 3-Methyl-2-oxobutanoic acid + H2O (R04441, EC 4.2.1.9). Catalysed by dihydroxy-acid dehydratase: ilvD (MUK70_24145).
(5) 3-Methyl-2-oxobutanoic acid <=> L-Valine. L-Valine + 2-Oxoglutarate <=> 3-Methyl-2-oxobutanoic acid + L-Glutamate (R01214, EC 2.6.1.42). Catalysed by branched-chain amino acid aminotransferase: MUK70_26430.
(6) New starting compound: 2-Oxobutanoate => (S)-2-Aceto-2-hydroxybutanoate. Pyruvate + 2-Oxobutanoate <=> (S)-2-Aceto-2-hydroxybutanoate + CO2 (R08648, EC 2.2.1.6). Catalysed by acetolactate synthase I/II/III large subunit: ilvB; acetolactate synthase I/III small subunit: ilvN.
(7) (S)-2-Aceto-2-hydroxybutanoate <=> (R)-3-Hydroxy-3-methyl-2-oxopentanoate (R05069, EC 1.1.1.86). Catalysed by ketol-acid reductoisomerase: ilvC.
(8) (R)-3-Hydroxy-3-methyl-2-oxopentanoate => (R)-2,3-Dihydroxy-3-methylpentanoate. (R)-2,3-Dihydroxy-3-methylpentanoate + NADP+ <=> (R)-3-Hydroxy-3-methyl-2-oxopentanoate + NADPH + H+ (R05068, EC 1.1.1.86). Catalysed by ketol-acid reductoisomerase: ilvC.
(9) (R)-2,3-Dihydroxy-3-methylpentanoate => (S)-3-Methyl-2-oxopentanoic acid. (R)-2,3-Dihydroxy-3-methylpentanoate <=> (S)-3-Methyl-2-oxopentanoic acid + H2O (R05070, EC 4.2.1.9). Catalysed by dihydroxy-acid dehydratase: ilvD.
(10) (S)-3-Methyl-2-oxopentanoic acid <=> L-Isoleucine. L-Isoleucine + 2-Oxoglutarate <=> (S)-3-Methyl-2-oxopentanoic acid + L-Glutamate (R02199, EC 2.6.1.42). Catalysed by branched-chain amino acid aminotransferase: MUK70_26430.

[Reaction sequence 2]
(1) L-Aspartate => 4-Phospho-L-aspartate. ATP + L-Aspartate <=> ADP + 4-Phospho-L-aspartate (R00480, EC 2.7.2.4). Catalysed by aspartate kinase: MUK70_23305; bifunctional aspartokinase / homoserine dehydrogenase 1: thrA (MUK70_27155).
(2) 4-Phospho-L-aspartate => L-Aspartate 4-semialdehyde. L-Aspartate 4-semialdehyde + Orthophosphate + NADP+ <=> 4-Phospho-L-aspartate + NADPH + H+ (R02291, EC 1.2.1.11). Catalysed by aspartate-semialdehyde dehydrogenase: MUK70_23925.
(3) L-Aspartate 4-semialdehyde => (2S,4S)-4-Hydroxy-2,3,4,5-tetrahydrodipicolinate. L-Aspartate 4-semialdehyde + Pyruvate <=> (2S,4S)-4-Hydroxy-2,3,4,5-tetrahydrodipicolinate + H2O (R10147, EC 4.3.3.7). Catalysed by 4-hydroxy-tetrahydrodipicolinate synthase: MUK70_22630.
(4) (2S,4S)-4-Hydroxy-2,3,4,5-tetrahydrodipicolinate => 2,3,4,5-Tetrahydrodipicolinate. 2,3,4,5-Tetrahydrodipicolinate + NAD+ + H2O <=> (2S,4S)-4-Hydroxy-2,3,4,5-tetrahydrodipicolinate + NADH + H+ (R04198, EC 1.17.1.8). Catalysed by 4-hydroxy-tetrahydrodipicolinate reductase: dapB (MUK70_02255), MUK70_09830. Alternatively: 2,3,4,5-Tetrahydrodipicolinate + NADP+ + H2O <=> (2S,4S)-4-Hydroxy-2,3,4,5-tetrahydrodipicolinate + NADPH + H+ (R04199, EC 1.17.1.8). Catalysed by 4-hydroxy-tetrahydrodipicolinate reductase: dapB, MUK70_09830.
(5) 2,3,4,5-Tetrahydrodipicolinate => LL-2,6-Diaminoheptanedioate. LL-2,6-Diaminoheptanedioate + 2-Oxoglutarate <=> 2,3,4,5-Tetrahydrodipicolinate + L-Glutamate + H2O (R07613, EC 2.6.1.83). Catalysed by LL-diaminopimelate aminotransferase: MUK70_27215.
(6) LL-2,6-Diaminoheptanedioate <=> meso-2,6-Diaminoheptanedioate (R02735, EC 5.1.1.7). Catalysed by diaminopimelate epimerase: dapF (MUK70_16305).
(7) meso-2,6-Diaminoheptanedioate => L-Lysine. meso-2,6-Diaminoheptanedioate <=> L-Lysine + CO2 (R00451, EC 4.1.1.20). Catalysed by diaminopimelate decarboxylase: lysA (MUK70_28115).

[Reaction sequence 3]
(1) 5-Phospho-alpha-D-ribose 1-diphosphate => 1-(5-Phospho-D-ribosyl)-ATP. 1-(5-Phospho-D-ribosyl)-ATP + Diphosphate <=> ATP + 5-Phospho-alpha-D-ribose 1-diphosphate (R01071, EC 2.4.2.17). Catalysed by ATP phosphoribosyltransferase: hisG (MUK70_07675).
(2) 1-(5-Phospho-D-ribosyl)-ATP => Phosphoribosyl-AMP. 1-(5-Phospho-D-ribosyl)-ATP + H2O <=> Phosphoribosyl-AMP + Diphosphate (R04035, EC 3.6.1.31). Catalysed by phosphoribosyl-AMP cyclohydrolase / phosphoribosyl-ATP pyrophosphohydrolase: hisIE (MUK70_20935).
(3) Phosphoribosyl-AMP => 5-(5-Phospho-D-ribosylaminoformimino)-1-(5-phosphoribosyl)-imidazole-4-carboxamide. Phosphoribosyl-AMP + H2O <=> 5-(5-Phospho-D-ribosylaminoformimino)-1-(5-phosphoribosyl)-imidazole-4-carboxamide (R04037, EC 3.5.4.19). Catalysed by phosphoribosyl-AMP cyclohydrolase / phosphoribosyl-ATP pyrophosphohydrolase: hisIE.
(4) 5-(5-Phospho-D-ribosylaminoformimino)-1-(5-phosphoribosyl)-imidazole-4-carboxamide <=> N-(5'-Phospho-D-1'-ribulosylformimino)-5-amino-1-(5''-phospho-D-ribosyl)-4-imidazolecarboxamide (R04640, EC 5.3.1.16). Catalysed by phosphoribosylformimino-5-aminoimidazole carboxamide ribotide isomerase: hisA (MUK70_20945).
(5) N-(5'-Phospho-D-1'-ribulosylformimino)-5-amino-1-(5''-phospho-D-ribosyl)-4-imidazolecarboxamide => D-erythro-1-(Imidazol-4-yl)glycerol 3-phosphate. N-(5'-Phospho-D-1'-ribulosylformimino)-5-amino-1-(5''-phospho-D-ribosyl)-4-imidazolecarboxamide + L-Glutamine <=> D-erythro-1-(Imidazol-4-yl)glycerol 3-phosphate + 1-(5'-Phosphoribosyl)-5-amino-4-imidazolecarboxamide + L-Glutamate (R04558, EC 4.3.2.10). Catalysed by imidazole glycerol-phosphate synthase subunit HisF: hisF (MUK70_20940); imidazole glycerol-phosphate synthase subunit HisH: hisH (MUK70_20950).
(6) D-erythro-1-(Imidazol-4-yl)glycerol 3-phosphate => 3-(Imidazol-4-yl)-2-oxopropyl phosphate. D-erythro-1-(Imidazol-4-yl)glycerol 3-phosphate <=> 3-(Imidazol-4-yl)-2-oxopropyl phosphate + H2O (R03457, EC 4.2.1.19). Catalysed by imidazoleglycerol-phosphate dehydratase / histidinol-phosphatase: hisB (MUK70_28315).
(7) 3-(Imidazol-4-yl)-2-oxopropyl phosphate => L-Histidinol phosphate. L-Histidinol phosphate + 2-Oxoglutarate <=> 3-(Imidazol-4-yl)-2-oxopropyl phosphate + L-Glutamate (R03243, EC 2.6.1.9). Catalysed by histidinol-phosphate aminotransferase: hisC (MUK70_07665), MUK70_29870.
(8) L-Histidinol phosphate => L-Histidinol. L-Histidinol phosphate + H2O <=> L-Histidinol + Orthophosphate (R03013, EC 3.1.3.15). Catalysed by imidazoleglycerol-phosphate dehydratase / histidinol-phosphatase: hisB.
(9) L-Histidinol => L-Histidinal. L-Histidinol + NAD+ <=> L-Histidinal + NADH + H+ (R03012, EC 1.1.1.23). Catalysed by histidinol dehydrogenase: hisD (MUK70_07670).
(10) L-Histidinal => L-Histidine. L-Histidinal + H2O + NAD+ <=> L-Histidine + NADH + H+ (R01163, EC 1.1.1.23). Catalysed by histidinol dehydrogenase: hisD.

[Reaction sequence 4]
(1) Chorismate => Anthranilate. Chorismate + Ammonia <=> Anthranilate + Pyruvate + H2O (R00985, EC 4.1.3.27). Catalysed by anthranilate synthase component I: MUK70_23655; anthranilate synthase component II: MUK70_23645. Alternatively: Chorismate + L-Glutamine <=> Anthranilate + Pyruvate + L-Glutamate (R00986, EC 4.1.3.27). Catalysed by anthranilate synthase component I: MUK70_23655; anthranilate synthase component II: MUK70_23645.
(2) Anthranilate => N-(5-Phospho-D-ribosyl)anthranilate. N-(5-Phospho-D-ribosyl)anthranilate + Diphosphate <=> Anthranilate + 5-Phospho-alpha-D-ribose 1-diphosphate (R01073, EC 2.4.2.18). Catalysed by anthranilate phosphoribosyltransferase: trpD (MUK70_23640).
(3) N-(5-Phospho-D-ribosyl)anthranilate <=> 1-(2-Carboxyphenylamino)-1-deoxy-D-ribulose 5-phosphate (R03509, EC 5.3.1.24). Catalysed by phosphoribosylanthranilate isomerase: MUK70_23630, MUK70_28835.
(4) 1-(2-Carboxyphenylamino)-1-deoxy-D-ribulose 5-phosphate => Indoleglycerol phosphate. 1-(2-Carboxyphenylamino)-1-deoxy-D-ribulose 5-phosphate <=> Indoleglycerol phosphate + CO2 + H2O (R03508, EC 4.1.1.48). Catalysed by indole-3-glycerol phosphate synthase: trpC (MUK70_23635).
(5) Indoleglycerol phosphate => L-Tryptophan. L-Serine + Indoleglycerol phosphate <=> L-Tryptophan + D-Glyceraldehyde 3-phosphate + H2O (R02722, EC 4.2.1.20). Catalysed by tryptophan synthase alpha chain: trpA (MUK70_23610); tryptophan synthase beta chain: trpB (MUK70_23625).

[Reaction sequence 5]
(1) Glycerone phosphate <=> D-Glyceraldehyde 3-phosphate. D-Glyceraldehyde 3-phosphate <=> Glycerone phosphate (R01015, EC 5.3.1.1). Catalysed by triosephosphate isomerase (TIM): tpiA (MUK70_23195).
(2) D-Glyceraldehyde 3-phosphate <=> 3-Phospho-D-glyceroyl phosphate. D-Glyceraldehyde 3-phosphate + Orthophosphate + NAD+ <=> 3-Phospho-D-glyceroyl phosphate + NADH + H+ (R01061, EC 1.2.1.12). Catalysed by glyceraldehyde 3-phosphate dehydrogenase (phosphorylating): gap (MUK70_07205), MUK70_13440.
(3) 3-Phospho-D-glyceroyl phosphate <=> 3-Phospho-D-glycerate. ATP + 3-Phospho-D-glycerate <=> ADP + 3-Phospho-D-glyceroyl phosphate (R01512, EC 2.7.2.3). Catalysed by phosphoglycerate kinase: MUK70_29490.
(4) 3-Phospho-D-glycerate <=> 2-Phospho-D-glycerate. 2-Phospho-D-glycerate <=> 3-Phospho-D-glycerate (R01518, EC 5.4.2.12). Catalysed by 2,3-bisphosphoglycerate-independent phosphoglycerate mutase: gpmI (MUK70_20270).
(5) 2-Phospho-D-glycerate <=> Phosphoenolpyruvate. 2-Phospho-D-glycerate <=> Phosphoenolpyruvate + H2O (R00658, EC 4.2.1.11). Catalysed by enolase 1/2/3: eno (MUK70_20280).
(6) Phosphoenolpyruvate => Pyruvate. ATP + Pyruvate <=> ADP + Phosphoenolpyruvate (R00200, EC 2.7.1.40). Catalysed by pyruvate kinase: pyk (MUK70_25925).

[Reaction sequence 6]
(1) L-Aspartate => 4-Phospho-L-aspartate. Reaction R00480 (MUK70_23305, thrA), as in step 1 of reaction sequence 2.
(2) 4-Phospho-L-aspartate => L-Aspartate 4-semialdehyde. Reaction R02291 (MUK70_23925), as in step 2 of reaction sequence 2.
(3) L-Aspartate 4-semialdehyde => L-Homoserine. L-Homoserine + NAD+ <=> L-Aspartate 4-semialdehyde + NADH + H+ (R01773, EC 1.1.1.3). Catalysed by bifunctional aspartokinase / homoserine dehydrogenase 1: thrA. Alternatively: L-Homoserine + NADP+ <=> L-Aspartate 4-semialdehyde + NADPH + H+ (R01775, EC 1.1.1.3). Catalysed by bifunctional aspartokinase / homoserine dehydrogenase 1: thrA.
(4) L-Homoserine => O-Phospho-L-homoserine. ATP + L-Homoserine <=> ADP + O-Phospho-L-homoserine (R01771, EC 2.7.1.39). Catalysed by homoserine kinase: MUK70_27160.
(5) O-Phospho-L-homoserine => L-Threonine. O-Phospho-L-homoserine + H2O <=> L-Threonine + Orthophosphate (R01466, EC 4.2.3.1). Catalysed by threonine synthase: thrC (MUK70_23570).

[Reaction sequence 7]
(1) D-Fructose 6-phosphate + D-Glyceraldehyde 3-phosphate <=> D-Erythrose 4-phosphate + D-Xylulose 5-phosphate (R01067, EC 2.2.1.1). Catalysed by transketolase: MUK70_09670, MUK70_09675, MUK70_16230, MUK70_16250, MUK70_28280.
(2) D-Erythrose 4-phosphate + D-Fructose 6-phosphate <=> Sedoheptulose 7-phosphate + D-Glyceraldehyde 3-phosphate. Sedoheptulose 7-phosphate + D-Glyceraldehyde 3-phosphate <=> D-Erythrose 4-phosphate + D-Fructose 6-phosphate (R08575, EC 2.2.1.2). Catalysed by transaldolase: tal (MUK70_14385), fsa (MUK70_16530).
(3) Sedoheptulose 7-phosphate + D-Glyceraldehyde 3-phosphate <=> D-Ribose 5-phosphate + D-Xylulose 5-phosphate (R01641, EC 2.2.1.1). Catalysed by transketolase: MUK70_09670, MUK70_09675, MUK70_16230, MUK70_16250, MUK70_28280.
(4) D-Xylulose 5-phosphate <=> D-Ribulose 5-phosphate. D-Ribulose 5-phosphate <=> D-Xylulose 5-phosphate (R01529, EC 5.1.3.1). Catalysed by ribulose-phosphate 3-epimerase: rpe (MUK70_16210).
(5) D-Ribulose 5-phosphate <=> D-Ribose 5-phosphate. D-Ribose 5-phosphate <=> D-Ribulose 5-phosphate (R01056, EC 5.3.1.6). Catalysed by ribose 5-phosphate isomerase B: MUK70_02530, rpiB (MUK70_17380).

[Reaction sequence 8]
(1) Pyruvate => (R)-2-Methylmalate. Acetyl-CoA + Pyruvate + H2O <=> (R)-2-Methylmalate + CoA (R07399, EC 2.3.3.21). Catalysed by (R)-citramalate synthase: MUK70_24195.
(2) (R)-2-Methylmalate => 2-Methylmaleate. (R)-2-Methylmalate <=> 2-Methylmaleate + H2O (R03896, EC 4.2.1.35). Catalysed by 3-isopropylmalate/(R)-2-methylmalate dehydratase large subunit: leuC (MUK70_24185); 3-isopropylmalate/(R)-2-methylmalate dehydratase small subunit: leuD (MUK70_24190).
(3) 2-Methylmaleate => D-erythro-3-Methylmalate. 2-Methylmaleate + H2O <=> D-erythro-3-Methylmalate (R03898, EC 4.2.1.35). Catalysed by 3-isopropylmalate/(R)-2-methylmalate dehydratase large subunit: leuC; 3-isopropylmalate/(R)-2-methylmalate dehydratase small subunit: leuD.
(4) D-erythro-3-Methylmalate => 2-Oxobutanoate. 2-Oxobutanoate + CO2 + NADH + H+ <=> D-erythro-3-Methylmalate + NAD+ (R00994, EC 1.1.1.85). Catalysed by 3-isopropylmalate dehydrogenase: leuB (MUK70_24200).

[Reaction sequence 9]
(1) Oxaloacetate + Acetyl-CoA => Citrate. Citrate + CoA <=> Acetyl-CoA + H2O + Oxaloacetate (R00351, EC 2.3.3.1). Catalysed by citrate synthase: MUK70_06600.
(2) Citrate => Isocitrate. Citrate <=> cis-Aconitate + H2O (R01325, EC 4.2.1.3). Catalysed by aconitate hydratase 2 / 2-methylisocitrate dehydratase: MUK70_09205; aconitate hydratase A / 2-methylisocitrate dehydratase: MUK70_09200. Then: Isocitrate <=> cis-Aconitate + H2O (R01900, EC 4.2.1.3). Catalysed by aconitate hydratase 2 / 2-methylisocitrate dehydratase: MUK70_09205; aconitate hydratase A / 2-methylisocitrate dehydratase: MUK70_09200. Alternatively: Citrate <=> Isocitrate (R01324, EC 4.2.1.3). Catalysed by aconitate hydratase 2 / 2-methylisocitrate dehydratase: MUK70_09205; aconitate hydratase A / 2-methylisocitrate dehydratase: MUK70_09200.
(3) Isocitrate => 2-Oxoglutarate. Isocitrate + NADP+ <=> Oxalosuccinate + NADPH + H+ (R01899, EC 1.1.1.42). Catalysed by isocitrate dehydrogenase: MUK70_23935. Then: Oxalosuccinate <=> 2-Oxoglutarate + CO2 (R00268, EC 1.1.1.42). Catalysed by isocitrate dehydrogenase: MUK70_23935. Alternatively: Isocitrate + NADP+ <=> 2-Oxoglutarate + CO2 + NADPH + H+ (R00267, EC 1.1.1.42). Catalysed by isocitrate dehydrogenase: MUK70_23935.

[Reaction sequence 10]
(1) L-Glutamate => L-Glutamyl 5-phosphate. ATP + L-Glutamate <=> ADP + L-Glutamyl 5-phosphate (R00239, EC 2.7.2.11). Catalysed by glutamate 5-kinase: proB (MUK70_20000).
(2) L-Glutamyl 5-phosphate => L-Glutamate 5-semialdehyde. L-Glutamate 5-semialdehyde + Orthophosphate + NADP+ <=> L-Glutamyl 5-phosphate + NADPH + H+ (R03313, EC 1.2.1.41). Catalysed by glutamate-5-semialdehyde dehydrogenase: MUK70_19995.
(3) L-Glutamate 5-semialdehyde => (S)-1-Pyrroline-5-carboxylate. L-Glutamate 5-semialdehyde <=> (S)-1-Pyrroline-5-carboxylate + H2O (R03314). Non-enzymatic.
(4) (S)-1-Pyrroline-5-carboxylate => L-Proline. L-Proline + NADP+ <=> (S)-1-Pyrroline-5-carboxylate + NADPH + H+ (R01251, EC 1.5.1.2). Catalysed by pyrroline-5-carboxylate reductase: proC (MUK70_24875).

[Reaction sequence 11]
(1) L-Serine => O-Acetyl-L-serine. L-Serine + Acetyl-CoA <=> O-Acetyl-L-serine + CoA (R00586, EC 2.3.1.30). Catalysed by serine O-acetyltransferase: MUK70_02420, MUK70_04875.
(2) O-Acetyl-L-serine + Hydrogen sulfide => L-Cysteine. O-Acetyl-L-serine + Hydrogen sulfide <=> L-Cysteine + Acetate (R00897, EC 2.5.1.47). Catalysed by cysteine synthase: MUK70_02995.

[Reaction sequence 12 (genes listed for only part of it)]
(1) L-Aspartate => 4-Phospho-L-aspartate. Reaction R00480 (MUK70_23305, thrA), as in step 1 of reaction sequence 2.
(2) 4-Phospho-L-aspartate => L-Aspartate 4-semialdehyde. Reaction R02291 (MUK70_23925), as in step 2 of reaction sequence 2.
(3) L-Aspartate 4-semialdehyde => (2S,4S)-4-Hydroxy-2,3,4,5-tetrahydrodipicolinate. Reaction R10147 (MUK70_22630), as in step 3 of reaction sequence 2.
(4) (2S,4S)-4-Hydroxy-2,3,4,5-tetrahydrodipicolinate => 2,3,4,5-Tetrahydrodipicolinate. Reaction R04198 (dapB, MUK70_09830), as in step 4 of reaction sequence 2. Alternatively: Reaction R04199 (dapB, MUK70_09830), as in step 4 of reaction sequence 2.
(5) 2,3,4,5-Tetrahydrodipicolinate => N-Succinyl-2-L-amino-6-oxoheptanedioate. Succinyl-CoA + 2,3,4,5-Tetrahydrodipicolinate + H2O <=> CoA + N-Succinyl-2-L-amino-6-oxoheptanedioate (R04365, EC 2.3.1.117). Catalysed by 2,3,4,5-tetrahydropyridine-2,6-dicarboxylate N-succinyltransferase: MUK70_07200.
(6) N-Succinyl-2-L-amino-6-oxoheptanedioate => N-Succinyl-LL-2,6-diaminoheptanedioate. N-Succinyl-LL-2,6-diaminoheptanedioate + 2-Oxoglutarate <=> N-Succinyl-2-L-amino-6-oxoheptanedioate + L-Glutamate (R04475, EC 2.6.1.17). Catalysed by acetylornithine/N-succinyldiaminopimelate aminotransferase: MUK70_20030.
(7) N-Succinyl-LL-2,6-diaminoheptanedioate => LL-2,6-Diaminoheptanedioate. Reaction R02734. No gene is listed for this step.
(8) LL-2,6-Diaminoheptanedioate => meso-2,6-Diaminoheptanedioate. Reaction R02735 (dapF), as in step 6 of reaction sequence 2.
(9) meso-2,6-Diaminoheptanedioate => L-Lysine. Reaction R00451 (lysA), as in step 7 of reaction sequence 2.

[Reaction sequence 13 (genes listed for only part of it)]
(1) L-Aspartate => 4-Phospho-L-aspartate. Reaction R00480 (MUK70_23305, thrA), as in step 1 of reaction sequence 2.
(2) 4-Phospho-L-aspartate => L-Aspartate 4-semialdehyde. Reaction R02291 (MUK70_23925), as in step 2 of reaction sequence 2.
(3) L-Aspartate 4-semialdehyde => L-Homoserine. Reaction R01773 (thrA), as in step 3 of reaction sequence 6. Alternatively: Reaction R01775 (thrA), as in step 3 of reaction sequence 6.
(4) L-Homoserine => O-Succinyl-L-homoserine. Succinyl-CoA + L-Homoserine <=> CoA + O-Succinyl-L-homoserine (R01777, EC 2.3.1.46). Catalysed by homoserine O-acetyltransferase/O-succinyltransferase: metX (MUK70_29640).
(5) O-Succinyl-L-homoserine => L-Cystathionine. Reaction R03260. No gene is listed for this step.
(6) From the product of step 3: L-Homoserine => O-Phospho-L-homoserine. Reaction R01771 (MUK70_27160), as in step 4 of reaction sequence 6.
(7) O-Phospho-L-homoserine => L-Cystathionine. Reaction R13363. No gene is listed for this step.
(8) L-Cystathionine => L-Homocysteine. L-Cystathionine + H2O <=> L-Homocysteine + Ammonia + Pyruvate (R01286, EC 4.4.1.13). Catalysed by cysteine-S-conjugate beta-lyase: MUK70_22645.
(9) L-Homocysteine => L-Methionine. 5-Methyltetrahydrofolate + L-Homocysteine <=> Tetrahydrofolate + L-Methionine (R00946, EC 2.1.1.13). Catalysed by 5-methyltetrahydrofolate--homocysteine methyltransferase: metH (MUK70_28940). Alternatively: 5-Methyltetrahydropteroyltri-L-glutamate + L-Homocysteine <=> Tetrahydropteroyltri-L-glutamate + L-Methionine (R04405, EC 2.1.1.14). Catalysed by 5-methyltetrahydropteroyltriglutamate--homocysteine methyltransferase: metE (MUK70_28885).

[Reaction sequence 14 (genes listed for only part of it)]
(1) L-Glutamate => N-Acetyl-L-glutamate. Reaction R00259. No gene is listed for this step.
(2) N-Acetyl-L-glutamate => N-Acetyl-L-glutamate 5-phosphate. ATP + N-Acetyl-L-glutamate <=> ADP + N-Acetyl-L-glutamate 5-phosphate (R02649, EC 2.7.2.8). Catalysed by acetylglutamate kinase: argB (MUK70_21680).
(3) N-Acetyl-L-glutamate 5-phosphate => N-Acetyl-L-glutamate 5-semialdehyde. N-Acetyl-L-glutamate 5-semialdehyde + Orthophosphate + NADP+ <=> N-Acetyl-L-glutamate 5-phosphate + NADPH + H+ (R03443, EC 1.2.1.38). Catalysed by N-acetyl-gamma-glutamyl-phosphate reductase: argC (MUK70_20025).
(4) N-Acetyl-L-glutamate 5-semialdehyde => N-Acetylornithine. N-Acetylornithine + 2-Oxoglutarate <=> N-Acetyl-L-glutamate 5-semialdehyde + L-Glutamate (R02283, EC 2.6.1.11). Catalysed by acetylornithine/N-succinyldiaminopimelate aminotransferase: MUK70_20030.
(5) N-Acetylornithine + Carbamoyl phosphate => N-Acetyl-L-citrulline. Reaction R07245. No gene is listed for this step.
(6) N-Acetyl-L-citrulline => L-Citrulline. N-Acetyl-L-citrulline + H2O <=> Acetate + L-Citrulline (R09107, EC 3.5.1.16). Catalysed by acetylornithine deacetylase: MUK70_19990.
(7) L-Citrulline + L-Aspartate => N-(L-Arginino)succinate. ATP + L-Citrulline + L-Aspartate <=> AMP + Diphosphate + N-(L-Arginino)succinate (R01954, EC 6.3.4.5). Catalysed by argininosuccinate synthase: MUK70_20015.
(8) N-(L-Arginino)succinate => L-Arginine + Fumarate. N-(L-Arginino)succinate <=> Fumarate + L-Arginine (R01086, EC 4.3.2.1). Catalysed by argininosuccinate lyase: argH (MUK70_21640).

[Reaction sequence 15 (genes listed for only part of it)]
(1) Phosphoenolpyruvate + D-Erythrose 4-phosphate => 2-Dehydro-3-deoxy-D-arabino-heptonate 7-phosphate. Reaction R01826. No gene is listed for this step.
(2) 2-Dehydro-3-deoxy-D-arabino-heptonate 7-phosphate => 3-Dehydroquinate. 2-Dehydro-3-deoxy-D-arabino-heptonate 7-phosphate <=> 3-Dehydroquinate + Orthophosphate (R03083, EC 4.2.3.4). Catalysed by 3-dehydroquinate synthase: aroB (MUK70_24365), MUK70_28530.
(3) 3-Dehydroquinate => 3-Dehydroshikimate. 3-Dehydroquinate <=> 3-Dehydroshikimate + H2O (R03084, EC 4.2.1.10). Catalysed by 3-dehydroquinate dehydratase II: aroQ (MUK70_28980).
(4) 3-Dehydroshikimate => Shikimate. Reaction R02413. No gene is listed for this step.
(5) Shikimate => Shikimate 3-phosphate. ATP + Shikimate <=> ADP + Shikimate 3-phosphate (R02412, EC 2.7.1.71). Catalysed by shikimate kinase: MUK70_02305.
(6) Shikimate 3-phosphate => 5-O-(1-Carboxyvinyl)-3-phosphoshikimate. Phosphoenolpyruvate + Shikimate 3-phosphate <=> Orthophosphate + 5-O-(1-Carboxyvinyl)-3-phosphoshikimate (R03460, EC 2.5.1.19). Catalysed by 3-phosphoshikimate 1-carboxyvinyltransferase: MUK70_16710.
(7) 5-O-(1-Carboxyvinyl)-3-phosphoshikimate => Chorismate. 5-O-(1-Carboxyvinyl)-3-phosphoshikimate <=> Chorismate + Orthophosphate (R01714, EC 4.2.3.5). Catalysed by chorismate synthase: aroC (MUK70_22255).

[Reaction sequence 16]
(1) Chorismate <=> Prephenate (R01715, EC 5.4.99.5). Catalysed by chorismate mutase: MUK70_20165; chorismate mutase / prephenate dehydratase: pheA (MUK70_29150).
(2) Prephenate => Phenylpyruvate. Prephenate <=> Phenylpyruvate + H2O + CO2 (R01373, EC 4.2.1.51). Catalysed by chorismate mutase / prephenate dehydratase: pheA.
(3) Phenylpyruvate => L-Phenylalanine. L-Phenylalanine + 2-Oxoglutarate <=> Phenylpyruvate + L-Glutamate (R00694, EC 2.6.1.1, 2.6.1.9). Catalysed by aspartate aminotransferase: MUK70_23960; histidinol-phosphate aminotransferase: hisC, MUK70_29870.

[Reaction sequence 17]
(1) Chorismate => Prephenate. Reaction R01715 (MUK70_20165, pheA), as in step 1 of reaction sequence 16.
(2) Prephenate => 3-(4-Hydroxyphenyl)pyruvate. Prephenate + NAD+ <=> 3-(4-Hydroxyphenyl)pyruvate + CO2 + NADH + H+ (R01728, EC 1.3.1.12). Catalysed by prephenate dehydrogenase: MUK70_27220.
(3) 3-(4-Hydroxyphenyl)pyruvate => L-Tyrosine. L-Tyrosine + 2-Oxoglutarate <=> 3-(4-Hydroxyphenyl)pyruvate + L-Glutamate (R00734, EC 2.6.1.1, 2.6.1.9). Catalysed by aspartate aminotransferase: MUK70_23960; histidinol-phosphate aminotransferase: hisC, MUK70_29870.

[Reaction sequence 18 (genes listed for only part of it)]
(1) 3-Phospho-D-glycerate <=> 3-Phosphonooxypyruvate. 3-Phospho-D-glycerate + NAD+ <=> 3-Phosphonooxypyruvate + NADH + H+ (R01513, EC 1.1.1.95). Catalysed by D-3-phosphoglycerate dehydrogenase / 2-oxoglutarate reductase: MUK70_08855, serA (MUK70_18395).
(2) 3-Phosphonooxypyruvate <=> O-Phospho-L-serine. O-Phospho-L-serine + 2-Oxoglutarate <=> 3-Phosphonooxypyruvate + L-Glutamate (R04173, EC 2.6.1.52). Catalysed by phosphoserine aminotransferase: MUK70_18390.
(3) O-Phospho-L-serine => L-Serine. Reaction R00582. No gene is listed for this step.

[Reaction sequence 19 (genes listed for only part of it)]
(1) D-Ribulose 5-phosphate + Formaldehyde <=> D-arabino-Hex-3-ulose 6-phosphate. Reaction R05338. No gene is listed for this step.
(2) D-arabino-Hex-3-ulose 6-phosphate <=> D-Fructose 6-phosphate. Reaction R05339. No gene is listed for this step.
(3) D-Fructose 6-phosphate <=> D-Fructose 1,6-bisphosphate. ATP + D-Fructose 6-phosphate <=> ADP + D-Fructose 1,6-bisphosphate (R00756, EC 2.7.1.11). Catalysed by 6-phosphofructokinase 2: MUK70_19310.
(4) D-Fructose 1,6-bisphosphate <=> D-Glyceraldehyde 3-phosphate. D-Fructose 1,6-bisphosphate <=> Glycerone phosphate + D-Glyceraldehyde 3-phosphate (R01068, EC 4.1.2.13). Catalysed by fructose-bisphosphate aldolase, class II: MUK70_13720, fbaA (MUK70_29540).

[Further reactions]
L-Threonine => 2-Oxobutanoate. L-Threonine <=> 2-Oxobutanoate + Ammonia (R00996, EC 4.3.1.19). Catalysed by threonine dehydratase: ilvA (MUK70_24165).
L-Methionine => S-Adenosyl-L-methionine. Orthophosphate + Diphosphate + S-Adenosyl-L-methionine <=> ATP + L-Methionine + H2O (R00177, EC 2.5.1.6). Catalysed by S-adenosylmethionine synthetase: metK (MUK70_26885).
S-Adenosyl-L-homocysteine => S-Ribosyl-L-homocysteine. S-Adenosyl-L-homocysteine + H2O <=> S-Ribosyl-L-homocysteine + Adenine (R00194, EC 3.2.2.9). Catalysed by adenosylhomocysteine nucleosidase: MUK70_14970.
N-Acetylornithine => L-Ornithine. N-Acetylornithine + H2O <=> Acetate + L-Ornithine (R00669, EC 3.5.1.16). Catalysed by acetylornithine deacetylase: MUK70_19990.
L-Arogenate => L-Phenylalanine. L-Arogenate <=> L-Phenylalanine + H2O + CO2 (R00691, EC 4.2.1.51). Catalysed by chorismate mutase / prephenate dehydratase: pheA.
D-Ribose 5-phosphate => 5-Phospho-alpha-D-ribose 1-diphosphate. ATP + D-Ribose 5-phosphate <=> AMP + 5-Phospho-alpha-D-ribose 1-diphosphate (R01049, EC 2.7.6.1). Catalysed by ribose-phosphate pyrophosphokinase: MUK70_08845.
3-Methyl-2-oxobutanoic acid => alpha-Isopropylmalate. alpha-Isopropylmalate + CoA <=> Acetyl-CoA + 3-Methyl-2-oxobutanoic acid + H2O (R01213, EC 2.3.3.13). Catalysed by 2-isopropylmalate synthase: MUK70_24205.
alpha-Isopropylmalate => (2R,3S)-3-Isopropylmalate. (2R,3S)-3-Isopropylmalate <=> alpha-Isopropylmalate (R10170, EC 4.2.1.33). Catalysed by 3-isopropylmalate/(R)-2-methylmalate dehydratase large subunit: leuC; 3-isopropylmalate/(R)-2-methylmalate dehydratase small subunit: leuD.
(2R,3S)-3-Isopropylmalate => 4-Methyl-2-oxopentanoate. (2R,3S)-3-Isopropylmalate + NAD+ <=> 4-Methyl-2-oxopentanoate + CO2 + NADH + H+ (R10052, EC 1.1.1.85). Catalysed by 3-isopropylmalate dehydrogenase: leuB.
L-Aspartate <=> Oxaloacetate. L-Aspartate + 2-Oxoglutarate <=> Oxaloacetate + L-Glutamate (R00355, EC 2.6.1.1). Catalysed by aspartate aminotransferase: MUK70_23960.
L-Aspartate => L-Asparagine. ATP + L-Aspartate + L-Glutamine + H2O <=> AMP + Diphosphate + L-Asparagine + L-Glutamate (R00578, EC 6.3.5.4). Catalysed by asparagine synthase (glutamine-hydrolysing): MUK70_19445.
L-Glutamate => L-Glutamine. ATP + L-Glutamate + Ammonia <=> ADP + Orthophosphate + L-Glutamine (R00253, EC 6.3.1.2). Catalysed by glutamine synthetase: MUK70_08720, MUK70_08730, MUK70_18495.
L-Glutamine => L-Glutamate. 2 L-Glutamate + NADP+ <=> L-Glutamine + 2-Oxoglutarate + NADPH + H+ (R00114, EC 1.4.1.13). Catalysed by glutamate synthase (NADPH) large chain: gltB (MUK70_13270); glutamate synthase (NADPH) small chain: MUK70_13275.
L-Threonine <=> Glycine. L-Threonine <=> Glycine + Acetaldehyde (R00751, EC 4.1.2.48). Catalysed by threonine aldolase: MUK70_18130.
Glycine <=> L-Serine. 5,10-Methylenetetrahydrofolate + Glycine + H2O <=> Tetrahydrofolate + L-Serine (R00945, EC 2.1.2.1). Catalysed by glycine hydroxymethyltransferase: MUK70_23290.
L-Serine => Pyruvate. L-Serine <=> Pyruvate + Ammonia (R00220, EC 4.3.1.17, 4.3.1.19). Catalysed by L-serine dehydratase: MUK70_30535; threonine dehydratase: ilvA.
2-Oxoglutarate <=> L-Glutamate. L-Alanine + 2-Oxoglutarate <=> Pyruvate + L-Glutamate (R00258, EC 2.6.1.2). Catalysed by alanine-synthesizing transaminase: MUK70_29365.
(S)-1-Pyrroline-5-carboxylate => L-Proline. L-Proline + NAD+ <=> (S)-1-Pyrroline-5-carboxylate + NADH + H+ (R01248, EC 1.5.1.2). Catalysed by pyrroline-5-carboxylate reductase: proC.
O-Phospho-L-serine => L-Cysteine. O-Phospho-L-serine + Hydrogen sulfide <=> L-Cysteine + Orthophosphate (R07274, EC 2.5.1.47). Catalysed by cysteine synthase: MUK70_02995.
O-Acetyl-L-serine => S-Sulfo-L-cysteine. O-Acetyl-L-serine + Thiosulfate <=> S-Sulfo-L-cysteine + Acetate (R03132, EC 2.5.1.144). Catalysed by S-sulfo-L-cysteine synthase (O-acetyl-L-serine-dependent): cysM (MUK70_26690).
L-Histidinol => L-Histidine. L-Histidinol + 2 NAD+ + H2O <=> L-Histidine + 2 NADH + 2 H+ (R01158, EC 1.1.1.23). Catalysed by histidinol dehydrogenase: hisD.
L-Leucine <=> 4-Methyl-2-oxopentanoate. L-Leucine + 2-Oxoglutarate <=> 4-Methyl-2-oxopentanoate + L-Glutamate (R01090, EC 2.6.1.42). Catalysed by branched-chain amino acid aminotransferase: MUK70_26430.

Name of this pathway: Biosynthesis of amino acids - Dyadobacter chenwenxiniae
KEGG pathway dcn01230
Class: Pathway map

[Modules complete in this genome]
Lysine biosynthesis, DAP aminotransferase pathway, aspartate => lysine (M00527)
Valine/isoleucine biosynthesis, pyruvate => valine / 2-oxobutanoate => isoleucine (M00019)
Cysteine biosynthesis, serine => cysteine (M00021)
Tryptophan biosynthesis, chorismate => tryptophan (M00023)
Histidine biosynthesis, PRPP => histidine (M00026)
Citrate cycle, first carbon oxidation, oxaloacetate => 2-oxoglutarate (M00010)
Glycolysis, core module involving three-carbon compounds (M00002)
PRPP biosynthesis, ribose-5P => PRPP (M00005)
Pentose phosphate pathway, non-oxidative phase, fructose-6P => ribose-5P (M00007)
Proline biosynthesis, glutamate => proline (M00015)
Threonine biosynthesis, aspartate => homoserine => threonine (M00018)
Isoleucine biosynthesis, pyruvate => 2-oxobutanoate (M00535)
Isoleucine biosynthesis, threonine => 2-oxobutanoate => isoleucine (M00570)
Leucine biosynthesis, 2-oxoisovalerate => 2-oxoisocaproate (M00432)
